A KEGG organism pathway
Organism: Hyphomicrobium sp. MC1 (Prokaryotes > Bacteria > Alphaproteobacteria > Hyphomicrobium)
The steps and any description are KEGG's general ones. This genome's genes are matched to them by orthology.

Reaction sequence 1:
Step 1: Acetyl-[acyl-carrier protein] + Malonyl-[acyl-carrier protein] => Acetoacetyl-[acp]. Acetyl-[acyl-carrier protein] + Malonyl-[acyl-carrier protein] <=> Acetoacetyl-[acp] + CO2 + Acyl-carrier protein (R04355, EC 2.3.1.179, 2.3.1.41). Catalysed by 3-oxoacyl-[acyl-carrier-protein] synthase I: fabB (HYPMC_4755); 3-oxoacyl-[acyl-carrier-protein] synthase II: fabF (HYPMC_0073), fabF (HYPMC_2052).
Step 2: Acetoacetyl-[acp] => (3R)-3-Hydroxybutanoyl-[acyl-carrier protein]. (3R)-3-Hydroxybutanoyl-[acyl-carrier protein] + NADP+ <=> Acetoacetyl-[acp] + NADPH + H+ (R04533, EC 1.1.1.100). Catalysed by 3-oxoacyl-[acyl-carrier protein] reductase: HYPMC_0036, HYPMC_0653, fabG (HYPMC_2049), HYPMC_2229, HYPMC_3781, HYPMC_3790.
Step 3: (3R)-3-Hydroxybutanoyl-[acyl-carrier protein] => But-2-enoyl-[acyl-carrier protein]. (3R)-3-Hydroxybutanoyl-[acyl-carrier protein] <=> But-2-enoyl-[acyl-carrier protein] + H2O (R04428, EC 4.2.1.59). Catalysed by 3-hydroxyacyl-[acyl-carrier protein] dehydratase / trans-2-decenoyl-[acyl-carrier protein] isomerase: fabA (HYPMC_4754); 3-hydroxyacyl-[acyl-carrier-protein] dehydratase: fabZ (HYPMC_2862).
Step 4: But-2-enoyl-[acyl-carrier protein] => Butyryl-[acp]. Butyryl-[acp] + NAD+ <=> But-2-enoyl-[acyl-carrier protein] + NADH + H+ (R04429, EC 1.3.1.9). Catalysed by enoyl-[acyl-carrier protein] reductase I: fabI (HYPMC_2947), fabI (HYPMC_4042), fabI (HYPMC_4756). Alternatively: Butyryl-[acp] + NADP+ <=> But-2-enoyl-[acyl-carrier protein] + NADPH + H+ (R04430, EC 1.3.1.10). Catalysed by enoyl-[acyl-carrier protein] reductase I: fabI.
Step 5: Butyryl-[acp] + Malonyl-[acyl-carrier protein] => 3-Oxohexanoyl-[acp]. Butyryl-[acp] + Malonyl-[acyl-carrier protein] <=> 3-Oxohexanoyl-[acp] + CO2 + Acyl-carrier protein (R04952, EC 2.3.1.179, 2.3.1.41). Catalysed by 3-oxoacyl-[acyl-carrier-protein] synthase I: fabB; 3-oxoacyl-[acyl-carrier-protein] synthase II: fabF.
Step 6: 3-Oxohexanoyl-[acp] => (3R)-3-Hydroxyhexanoyl-[acyl-carrier protein]. (3R)-3-Hydroxyhexanoyl-[acyl-carrier protein] + NADP+ <=> 3-Oxohexanoyl-[acp] + NADPH + H+ (R04953, EC 1.1.1.100). Catalysed by 3-oxoacyl-[acyl-carrier protein] reductase: HYPMC_0036, HYPMC_0653, fabG, HYPMC_2229, HYPMC_3781, HYPMC_3790.
Step 7: (3R)-3-Hydroxyhexanoyl-[acyl-carrier protein] => trans-Hex-2-enoyl-[acp]. (3R)-3-Hydroxyhexanoyl-[acyl-carrier protein] <=> trans-Hex-2-enoyl-[acp] + H2O (R04954, EC 4.2.1.59). Catalysed by 3-hydroxyacyl-[acyl-carrier protein] dehydratase / trans-2-decenoyl-[acyl-carrier protein] isomerase: fabA; 3-hydroxyacyl-[acyl-carrier-protein] dehydratase: fabZ.
Step 8: trans-Hex-2-enoyl-[acp] => Hexanoyl-[acp]. Hexanoyl-[acp] + NAD+ <=> trans-Hex-2-enoyl-[acp] + NADH + H+ (R04955, EC 1.3.1.9). Catalysed by enoyl-[acyl-carrier protein] reductase I: fabI. Alternatively: Hexanoyl-[acp] + NADP+ <=> trans-Hex-2-enoyl-[acp] + NADPH + H+ (R04956, EC 1.3.1.10). Catalysed by enoyl-[acyl-carrier protein] reductase I: fabI.
Step 9: Hexanoyl-[acp] + Malonyl-[acyl-carrier protein] => 3-Oxooctanoyl-[acp]. Hexanoyl-[acp] + Malonyl-[acyl-carrier protein] <=> 3-Oxooctanoyl-[acp] + CO2 + Acyl-carrier protein (R04957, EC 2.3.1.179, 2.3.1.41). Catalysed by 3-oxoacyl-[acyl-carrier-protein] synthase I: fabB; 3-oxoacyl-[acyl-carrier-protein] synthase II: fabF.
Step 10: 3-Oxooctanoyl-[acp] => (3R)-3-Hydroxyoctanoyl-[acyl-carrier protein]. (3R)-3-Hydroxyoctanoyl-[acyl-carrier protein] + NADP+ <=> 3-Oxooctanoyl-[acp] + NADPH + H+ (R04536, EC 1.1.1.100). Catalysed by 3-oxoacyl-[acyl-carrier protein] reductase: HYPMC_0036, HYPMC_0653, fabG, HYPMC_2229, HYPMC_3781, HYPMC_3790.
Step 11: (3R)-3-Hydroxyoctanoyl-[acyl-carrier protein] => trans-Oct-2-enoyl-[acp]. (3R)-3-Hydroxyoctanoyl-[acyl-carrier protein] <=> trans-Oct-2-enoyl-[acp] + H2O (R04537, EC 4.2.1.59). Catalysed by 3-hydroxyacyl-[acyl-carrier protein] dehydratase / trans-2-decenoyl-[acyl-carrier protein] isomerase: fabA; 3-hydroxyacyl-[acyl-carrier-protein] dehydratase: fabZ.
Step 12: trans-Oct-2-enoyl-[acp] => Octanoyl-[acp]. Octanoyl-[acp] + NAD+ <=> trans-Oct-2-enoyl-[acp] + NADH + H+ (R04958, EC 1.3.1.9). Catalysed by enoyl-[acyl-carrier protein] reductase I: fabI. Alternatively: Octanoyl-[acp] + NADP+ <=> trans-Oct-2-enoyl-[acp] + NADPH + H+ (R04959, EC 1.3.1.10). Catalysed by enoyl-[acyl-carrier protein] reductase I: fabI.
Step 13: Octanoyl-[acp] + Malonyl-[acyl-carrier protein] => 3-Oxodecanoyl-[acp]. Octanoyl-[acp] + Malonyl-[acyl-carrier protein] <=> 3-Oxodecanoyl-[acp] + CO2 + Acyl-carrier protein (R04960, EC 2.3.1.179, 2.3.1.41). Catalysed by 3-oxoacyl-[acyl-carrier-protein] synthase I: fabB; 3-oxoacyl-[acyl-carrier-protein] synthase II: fabF.
Step 14: 3-Oxodecanoyl-[acp] => (3R)-3-Hydroxydecanoyl-[acyl-carrier protein]. (3R)-3-Hydroxydecanoyl-[acyl-carrier protein] + NADP+ <=> 3-Oxodecanoyl-[acp] + NADPH (R04534, EC 1.1.1.100). Catalysed by 3-oxoacyl-[acyl-carrier protein] reductase: HYPMC_0036, HYPMC_0653, fabG, HYPMC_2229, HYPMC_3781, HYPMC_3790.
Step 15: (3R)-3-Hydroxydecanoyl-[acyl-carrier protein] => trans-Dec-2-enoyl-[acp]. (3R)-3-Hydroxydecanoyl-[acyl-carrier protein] <=> trans-Dec-2-enoyl-[acp] + H2O (R04535, EC 4.2.1.59). Catalysed by 3-hydroxyacyl-[acyl-carrier protein] dehydratase / trans-2-decenoyl-[acyl-carrier protein] isomerase: fabA; 3-hydroxyacyl-[acyl-carrier-protein] dehydratase: fabZ.
Step 16: trans-Dec-2-enoyl-[acp] => Decanoyl-[acp]. Decanoyl-[acp] + NAD+ <=> trans-Dec-2-enoyl-[acp] + NADH + H+ (R04961, EC 1.3.1.9). Catalysed by enoyl-[acyl-carrier protein] reductase I: fabI. Alternatively: Decanoyl-[acp] + NADP+ <=> trans-Dec-2-enoyl-[acp] + NADPH + H+ (R04962, EC 1.3.1.10). Catalysed by enoyl-[acyl-carrier protein] reductase I: fabI.
Step 17: Decanoyl-[acp] + Malonyl-[acyl-carrier protein] => 3-Oxododecanoyl-[acp]. Decanoyl-[acp] + Malonyl-[acyl-carrier protein] <=> 3-Oxododecanoyl-[acp] + CO2 + Acyl-carrier protein (R04963, EC 2.3.1.179, 2.3.1.41). Catalysed by 3-oxoacyl-[acyl-carrier-protein] synthase I: fabB; 3-oxoacyl-[acyl-carrier-protein] synthase II: fabF.
Step 18: 3-Oxododecanoyl-[acp] => (3R)-3-Hydroxydodecanoyl-[acyl-carrier protein]. (3R)-3-Hydroxydodecanoyl-[acyl-carrier protein] + NADP+ <=> 3-Oxododecanoyl-[acp] + NADPH + H+ (R04964, EC 1.1.1.100). Catalysed by 3-oxoacyl-[acyl-carrier protein] reductase: HYPMC_0036, HYPMC_0653, fabG, HYPMC_2229, HYPMC_3781, HYPMC_3790.
Step 19: (3R)-3-Hydroxydodecanoyl-[acyl-carrier protein] => trans-Dodec-2-enoyl-[acp]. (3R)-3-Hydroxydodecanoyl-[acyl-carrier protein] <=> trans-Dodec-2-enoyl-[acp] + H2O (R04965, EC 4.2.1.59). Catalysed by 3-hydroxyacyl-[acyl-carrier protein] dehydratase / trans-2-decenoyl-[acyl-carrier protein] isomerase: fabA; 3-hydroxyacyl-[acyl-carrier-protein] dehydratase: fabZ.
Step 20: trans-Dodec-2-enoyl-[acp] => Dodecanoyl-[acyl-carrier protein]. Dodecanoyl-[acyl-carrier protein] + NAD+ <=> trans-Dodec-2-enoyl-[acp] + NADH + H+ (R04724, EC 1.3.1.9). Catalysed by enoyl-[acyl-carrier protein] reductase I: fabI. Alternatively: Dodecanoyl-[acyl-carrier protein] + NADP+ <=> trans-Dodec-2-enoyl-[acp] + NADPH + H+ (R04725, EC 1.3.1.10). Catalysed by enoyl-[acyl-carrier protein] reductase I: fabI.
Step 21: Dodecanoyl-[acyl-carrier protein] + Malonyl-[acyl-carrier protein] => 3-Oxotetradecanoyl-[acp]. Dodecanoyl-[acyl-carrier protein] + Malonyl-[acyl-carrier protein] <=> 3-Oxotetradecanoyl-[acp] + CO2 + Acyl-carrier protein (R04726, EC 2.3.1.179, 2.3.1.41). Catalysed by 3-oxoacyl-[acyl-carrier-protein] synthase I: fabB; 3-oxoacyl-[acyl-carrier-protein] synthase II: fabF.
Step 22: 3-Oxotetradecanoyl-[acp] => (3R)-3-Hydroxytetradecanoyl-[acyl-carrier protein]. (3R)-3-Hydroxytetradecanoyl-[acyl-carrier protein] + NADP+ <=> 3-Oxotetradecanoyl-[acp] + NADPH + H+ (R04566, EC 1.1.1.100). Catalysed by 3-oxoacyl-[acyl-carrier protein] reductase: HYPMC_0036, HYPMC_0653, fabG, HYPMC_2229, HYPMC_3781, HYPMC_3790.
Step 23: (3R)-3-Hydroxytetradecanoyl-[acyl-carrier protein] => trans-Tetradec-2-enoyl-[acp]. (3R)-3-Hydroxytetradecanoyl-[acyl-carrier protein] <=> trans-Tetradec-2-enoyl-[acp] + H2O (R04568, EC 4.2.1.59). Catalysed by 3-hydroxyacyl-[acyl-carrier protein] dehydratase / trans-2-decenoyl-[acyl-carrier protein] isomerase: fabA; 3-hydroxyacyl-[acyl-carrier-protein] dehydratase: fabZ.
Step 24: trans-Tetradec-2-enoyl-[acp] => Tetradecanoyl-[acp]. Tetradecanoyl-[acp] + NAD+ <=> trans-Tetradec-2-enoyl-[acp] + NADH + H+ (R04966, EC 1.3.1.9). Catalysed by enoyl-[acyl-carrier protein] reductase I: fabI. Alternatively: Tetradecanoyl-[acp] + NADP+ <=> trans-Tetradec-2-enoyl-[acp] + NADPH + H+ (R04967, EC 1.3.1.10). Catalysed by enoyl-[acyl-carrier protein] reductase I: fabI.
Step 25: Tetradecanoyl-[acp] + Malonyl-[acyl-carrier protein] => 3-Oxohexadecanoyl-[acp]. Tetradecanoyl-[acp] + Malonyl-[acyl-carrier protein] <=> 3-Oxohexadecanoyl-[acp] + CO2 + Acyl-carrier protein (R04968, EC 2.3.1.179, 2.3.1.41). Catalysed by 3-oxoacyl-[acyl-carrier-protein] synthase I: fabB; 3-oxoacyl-[acyl-carrier-protein] synthase II: fabF.
Step 26: 3-Oxohexadecanoyl-[acp] => (3R)-3-Hydroxypalmitoyl-[acyl-carrier protein]. (3R)-3-Hydroxypalmitoyl-[acyl-carrier protein] + NADP+ <=> 3-Oxohexadecanoyl-[acp] + NADPH + H+ (R04543, EC 1.1.1.100). Catalysed by 3-oxoacyl-[acyl-carrier protein] reductase: HYPMC_0036, HYPMC_0653, fabG, HYPMC_2229, HYPMC_3781, HYPMC_3790.
Step 27: (3R)-3-Hydroxypalmitoyl-[acyl-carrier protein] => trans-Hexadec-2-enoyl-[acp]. (3R)-3-Hydroxypalmitoyl-[acyl-carrier protein] <=> trans-Hexadec-2-enoyl-[acp] + H2O (R04544, EC 4.2.1.59). Catalysed by 3-hydroxyacyl-[acyl-carrier protein] dehydratase / trans-2-decenoyl-[acyl-carrier protein] isomerase: fabA; 3-hydroxyacyl-[acyl-carrier-protein] dehydratase: fabZ.
Step 28: trans-Hexadec-2-enoyl-[acp] => Hexadecanoyl-[acp]. Hexadecanoyl-[acp] + NAD+ <=> trans-Hexadec-2-enoyl-[acp] + NADH + H+ (R04969, EC 1.3.1.9). Catalysed by enoyl-[acyl-carrier protein] reductase I: fabI. Alternatively: Hexadecanoyl-[acp] + NADP+ <=> trans-Hexadec-2-enoyl-[acp] + NADPH + H+ (R04970, EC 1.3.1.10). Catalysed by enoyl-[acyl-carrier protein] reductase I: fabI.

Reaction sequence 2 (genes listed for only part of it):
Step 1: Acetyl-CoA => Malonyl-CoA. ATP + Acetyl-CoA + HCO3- <=> ADP + Orthophosphate + Malonyl-CoA (R00742, EC 6.4.1.2). Catalysed by acetyl-CoA carboxylase, biotin carboxylase subunit: accC (HYPMC_3202); acetyl-CoA carboxylase carboxyl transferase subunit alpha: accA (HYPMC_4421); acetyl-CoA carboxylase carboxyl transferase subunit beta: HYPMC_0547; acetyl-CoA carboxylase biotin carboxyl carrier protein: accB (HYPMC_3201).
Step 2: Malonyl-CoA => Malonyl-[acyl-carrier protein]. Malonyl-CoA + Acyl-carrier protein <=> CoA + Malonyl-[acyl-carrier protein] (R01626, EC 2.3.1.39). Catalysed by [acyl-carrier-protein] S-malonyltransferase: fabD (HYPMC_2048).
Step 3: From the substrate of step 1: Acetyl-CoA => Acetyl-[acyl-carrier protein]. Reaction R01624. No gene is listed for this step.
Step 4: Acetyl-[acyl-carrier protein] + Malonyl-[acyl-carrier protein] => Acetoacetyl-[acp]. Reaction R04355 (fabB, fabF), as in step 1 of reaction sequence 1.
Alternative to steps 3-4: Acetyl-CoA + Malonyl-[acyl-carrier protein] => Acetoacetyl-[acp]. Acetyl-CoA + Malonyl-[acyl-carrier protein] <=> Acetoacetyl-[acp] + CoA + CO2 (R10707, EC 2.3.1.180). Catalysed by 3-oxoacyl-[acyl-carrier-protein] synthase III: fabH (HYPMC_2657), fabH (HYPMC_4440).

Reaction sequence 3 (genes listed for only part of it):
Step 1: Palmitoyl-CoA => trans-Hexadec-2-enoyl-CoA. Palmitoyl-CoA + FAD <=> trans-Hexadec-2-enoyl-CoA + FADH2 (R01279, EC 1.3.99.-). Catalysed by acyl-CoA dehydrogenase: fadE (HYPMC_2197).
Step 2: trans-Hexadec-2-enoyl-CoA <=> (S)-3-Hydroxyhexadecanoyl-CoA. (S)-3-Hydroxyhexadecanoyl-CoA <=> trans-Hexadec-2-enoyl-CoA + H2O (R04738, EC 4.2.1.17). Catalysed by 3-hydroxyacyl-CoA dehydrogenase / enoyl-CoA hydratase / 3-hydroxybutyryl-CoA epimerase: HYPMC_2196.
Step 3: (S)-3-Hydroxyhexadecanoyl-CoA <=> 3-Oxopalmitoyl-CoA. (S)-3-Hydroxyhexadecanoyl-CoA + NAD+ <=> 3-Oxopalmitoyl-CoA + NADH + H+ (R04737, EC 1.1.1.35). Catalysed by 3-hydroxyacyl-CoA dehydrogenase / enoyl-CoA hydratase / 3-hydroxybutyryl-CoA epimerase: HYPMC_2196.
Step 4: 3-Oxopalmitoyl-CoA <=> Tetradecanoyl-CoA + Acetyl-CoA. Reaction R03991. No gene is listed for this step.
Step 5: Tetradecanoyl-CoA => trans-Tetradec-2-enoyl-CoA. Tetradecanoyl-CoA + FAD <=> trans-Tetradec-2-enoyl-CoA + FADH2 (R03990, EC 1.3.99.-). Catalysed by acyl-CoA dehydrogenase: fadE.
Step 6: trans-Tetradec-2-enoyl-CoA <=> (S)-3-Hydroxytetradecanoyl-CoA. (S)-3-Hydroxytetradecanoyl-CoA <=> trans-Tetradec-2-enoyl-CoA + H2O (R04740, EC 4.2.1.17). Catalysed by 3-hydroxyacyl-CoA dehydrogenase / enoyl-CoA hydratase / 3-hydroxybutyryl-CoA epimerase: HYPMC_2196.
Step 7: (S)-3-Hydroxytetradecanoyl-CoA <=> 3-Oxotetradecanoyl-CoA. (S)-3-Hydroxytetradecanoyl-CoA + NAD+ <=> 3-Oxotetradecanoyl-CoA + NADH (R04739, EC 1.1.1.35). Catalysed by 3-hydroxyacyl-CoA dehydrogenase / enoyl-CoA hydratase / 3-hydroxybutyryl-CoA epimerase: HYPMC_2196.
Step 8: 3-Oxotetradecanoyl-CoA <=> Lauroyl-CoA + Acetyl-CoA. Reaction R03858. No gene is listed for this step.
Step 9: Lauroyl-CoA => 2-trans-Dodecenoyl-CoA. Lauroyl-CoA + FAD <=> 2-trans-Dodecenoyl-CoA + FADH2 (R03857, EC 1.3.99.-). Catalysed by acyl-CoA dehydrogenase: fadE.
Step 10: 2-trans-Dodecenoyl-CoA <=> (S)-3-Hydroxydodecanoyl-CoA. (S)-3-Hydroxydodecanoyl-CoA <=> 2-trans-Dodecenoyl-CoA + H2O (R04170, EC 4.2.1.17). Catalysed by 3-hydroxyacyl-CoA dehydrogenase / enoyl-CoA hydratase / 3-hydroxybutyryl-CoA epimerase: HYPMC_2196.
Step 11: (S)-3-Hydroxydodecanoyl-CoA <=> 3-Oxododecanoyl-CoA. (S)-3-Hydroxydodecanoyl-CoA + NAD+ <=> 3-Oxododecanoyl-CoA + NADH + H+ (R04741, EC 1.1.1.35). Catalysed by 3-hydroxyacyl-CoA dehydrogenase / enoyl-CoA hydratase / 3-hydroxybutyryl-CoA epimerase: HYPMC_2196.
Step 12: 3-Oxododecanoyl-CoA <=> Decanoyl-CoA + Acetyl-CoA. Reaction R04742. No gene is listed for this step.
Step 13: Decanoyl-CoA => trans-Dec-2-enoyl-CoA. Decanoyl-CoA + FAD <=> trans-Dec-2-enoyl-CoA + FADH2 (R04754, EC 1.3.99.-). Catalysed by acyl-CoA dehydrogenase: fadE.
Step 14: trans-Dec-2-enoyl-CoA <=> (S)-Hydroxydecanoyl-CoA. (S)-Hydroxydecanoyl-CoA <=> trans-Dec-2-enoyl-CoA + H2O (R04744, EC 4.2.1.17). Catalysed by 3-hydroxyacyl-CoA dehydrogenase / enoyl-CoA hydratase / 3-hydroxybutyryl-CoA epimerase: HYPMC_2196.
Step 15: (S)-Hydroxydecanoyl-CoA <=> 3-Oxodecanoyl-CoA. Reaction R04743. No gene is listed for this step.
Step 16: 3-Oxodecanoyl-CoA <=> Octanoyl-CoA + Acetyl-CoA. Reaction R03778. No gene is listed for this step.
Step 17: Octanoyl-CoA => trans-Oct-2-enoyl-CoA. Octanoyl-CoA + FAD <=> trans-Oct-2-enoyl-CoA + FADH2 (R03777, EC 1.3.99.-). Catalysed by acyl-CoA dehydrogenase: fadE.
Step 18: trans-Oct-2-enoyl-CoA <=> (S)-3-Hydroxyoctanoyl-CoA. (S)-3-Hydroxyoctanoyl-CoA <=> trans-Oct-2-enoyl-CoA + H2O (R04746, EC 4.2.1.17). Catalysed by 3-hydroxyacyl-CoA dehydrogenase / enoyl-CoA hydratase / 3-hydroxybutyryl-CoA epimerase: HYPMC_2196.
Step 19: (S)-3-Hydroxyoctanoyl-CoA <=> 3-Oxooctanoyl-CoA. (S)-3-Hydroxyoctanoyl-CoA + NAD+ <=> 3-Oxooctanoyl-CoA + NADH + H+ (R04745, EC 1.1.1.35). Catalysed by 3-hydroxyacyl-CoA dehydrogenase / enoyl-CoA hydratase / 3-hydroxybutyryl-CoA epimerase: HYPMC_2196.
Step 20: 3-Oxooctanoyl-CoA <=> Hexanoyl-CoA + Acetyl-CoA. Reaction R04747. No gene is listed for this step.
Step 21: Hexanoyl-CoA => trans-Hex-2-enoyl-CoA. Hexanoyl-CoA + FAD <=> trans-Hex-2-enoyl-CoA + FADH2 (R04751, EC 1.3.99.-). Catalysed by acyl-CoA dehydrogenase: fadE.
Step 22: trans-Hex-2-enoyl-CoA <=> (S)-Hydroxyhexanoyl-CoA. (S)-Hydroxyhexanoyl-CoA <=> trans-Hex-2-enoyl-CoA + H2O (R04749, EC 4.2.1.17). Catalysed by 3-hydroxyacyl-CoA dehydrogenase / enoyl-CoA hydratase / 3-hydroxybutyryl-CoA epimerase: HYPMC_2196.
Step 23: (S)-Hydroxyhexanoyl-CoA <=> 3-Oxohexanoyl-CoA. (S)-Hydroxyhexanoyl-CoA + NAD+ <=> 3-Oxohexanoyl-CoA + NADH + H+ (R04748, EC 1.1.1.35). Catalysed by 3-hydroxyacyl-CoA dehydrogenase / enoyl-CoA hydratase / 3-hydroxybutyryl-CoA epimerase: HYPMC_2196.
Step 24: 3-Oxohexanoyl-CoA <=> Butanoyl-CoA + Acetyl-CoA. Acetyl-CoA + Butanoyl-CoA <=> CoA + 3-Oxohexanoyl-CoA (R01177, EC 2.3.1.9). Catalysed by acetyl-CoA C-acetyltransferase: HYPMC_2195, phaA (HYPMC_4080), phaA (HYPMC_4284).
Step 25: Butanoyl-CoA <=> Crotonoyl-CoA. Butanoyl-CoA + FAD <=> FADH2 + Crotonoyl-CoA (R01175, EC 1.3.99.-). Catalysed by acyl-CoA dehydrogenase: fadE.
Step 26: Crotonoyl-CoA <=> (S)-3-Hydroxybutanoyl-CoA. (S)-3-Hydroxybutanoyl-CoA <=> Crotonoyl-CoA + H2O (R03026, EC 4.2.1.17). Catalysed by 3-hydroxyacyl-CoA dehydrogenase / enoyl-CoA hydratase / 3-hydroxybutyryl-CoA epimerase: HYPMC_2196.
Step 27: (S)-3-Hydroxybutanoyl-CoA <=> Acetoacetyl-CoA. (S)-3-Hydroxybutanoyl-CoA + NAD+ <=> Acetoacetyl-CoA + NADH + H+ (R01975, EC 1.1.1.35). Catalysed by 3-hydroxyacyl-CoA dehydrogenase / enoyl-CoA hydratase / 3-hydroxybutyryl-CoA epimerase: HYPMC_2196.
Step 28: Acetoacetyl-CoA <=> Acetyl-CoA. 2 Acetyl-CoA <=> CoA + Acetoacetyl-CoA (R00238, EC 2.3.1.9). Catalysed by acetyl-CoA C-acetyltransferase: HYPMC_2195, phaA.

Further reactions:
Hexadecanoic acid => Palmitoyl-CoA. ATP + Hexadecanoic acid + CoA <=> AMP + Palmitoyl-CoA + Diphosphate (R01280, EC 6.2.1.3). Catalysed by long-chain-fatty-acid---CoA ligase: lcfA (HYPMC_2192).
Hexadecanoyl-[acp] => 3-Oxostearoyl-[acp]. Hexadecanoyl-[acp] + Malonyl-[acyl-carrier protein] <=> 3-Oxostearoyl-[acp] + Acyl-carrier protein + CO2 (R07762, EC 2.3.1.179, 2.3.1.41). Catalysed by 3-oxoacyl-[acyl-carrier-protein] synthase I: fabB; 3-oxoacyl-[acyl-carrier-protein] synthase II: fabF.
3-Oxostearoyl-[acp] => (3R)-3-Hydroxyoctadecanoyl-[acyl-carrier protein]. 3-Oxostearoyl-[acp] + NADPH + H+ <=> (3R)-3-Hydroxyoctadecanoyl-[acyl-carrier protein] + NADP+ (R07763, EC 1.1.1.100). Catalysed by 3-oxoacyl-[acyl-carrier protein] reductase: HYPMC_0036, HYPMC_0653, fabG, HYPMC_2229, HYPMC_3781, HYPMC_3790.
(3R)-3-Hydroxyoctadecanoyl-[acyl-carrier protein] => (2E)-Octadecenoyl-[acp]. (3R)-3-Hydroxyoctadecanoyl-[acyl-carrier protein] <=> (2E)-Octadecenoyl-[acp] + H2O (R07764, EC 2.3.1.-, 4.2.1.-). Catalysed by 3-hydroxyacyl-[acyl-carrier-protein] dehydratase: fabZ.
(2E)-Octadecenoyl-[acp] => Octadecanoyl-[acyl-carrier protein]. (2E)-Octadecenoyl-[acp] + NADH + H+ <=> Octadecanoyl-[acyl-carrier protein] + NAD+ (R07765, EC 1.3.1.9). Catalysed by enoyl-[acyl-carrier protein] reductase I: fabI.

Name of this pathway: Fatty acid metabolism - Hyphomicrobium sp. MC1
KEGG pathway hmc01212
Class: Pathway map

Modules complete in this genome:
beta-Oxidation, acyl-CoA synthesis (M00086)
Fatty acid biosynthesis, initiation (M00082)
Fatty acid biosynthesis, elongation (M00083)

Related pathways:
Citrate cycle (TCA cycle)
